One subsystem of AGORA2 Salmonella enterica subsp enterica serovar Schwarzengrund str CVM19633, a genome-scale metabolic model of Salmonella enterica subsp enterica serovar Schwarzengrund str CVM19633, version 2.01: 4 reactions and 9 genes.

1. geranyl-diphosphate diphosphate-lyase [(3R)-linalool-forming]
   Geranyl diphosphate + H2O <-> (3R)-Linalool + Diphosphate  (cytosol)
   Genes: WP_000424187.1 or SESB_RS11185

2. geranial:NAD+ oxidoreductase
   H2O + NAD+ + trans-Citral <-> Geranic acid + 2 H+ + NADH  (cytosol)
   Genes: WP_000799940.1 or WP_001289141.1 or SESB_RS02550

3. 3-hydroxy-5-methylhex-4-enoyl-CoA:NAD+ oxidoreductase
   3-Hydroxy-5-methylhex-4-enoyl-CoA + NAD+ <-> 5-Methyl-3-oxo-4-hexenoyl-CoA + H+ + NADH  (cytosol)
   Genes: SESB_RS16945 or SESB_RS12390

4. 3-hydroxy-3-(4-methylpent-3-en-1-yl)glutaryl-CoA acetate-lyase
   3-Hydroxy-3-(4-methylpent-3-en-1-yl)glutaryl-CoA <-> 7-Methyl-3-oxo-6-octenoyl-CoA + Acetate  (cytosol)
   Genes: SESB_RS15185 or WP_001029667.1

Genes: WP_000424187.1, SESB_RS11185, WP_000799940.1, WP_001289141.1, SESB_RS02550, SESB_RS16945, SESB_RS12390, SESB_RS15185, WP_001029667.1

Subsystem: Geraniol degradation